AGORA2 Escherichia coli B7A: Glycerophospholipid metabolism (part 2 of 2)
Organism: Escherichia coli B7A
202 reactions and 70 genes.

reaction | equation | compartment | EC | gene rule | PMID
anteisoheptadecanoyl-phosphatidylserine decarboxylase | H+ + Phosphatidylserine (14-methyl-hexadecanoyl, anteiso-C17) -> CO2 + Phosphatidylethanolamine (14-methyl-hexadecanoyl, anteiso-C17) | cytosol | 4.1.1.65 | L960_RS13165 | -
isotetradecanoyl-glycerol-3-phosphate O-acyltransferase | Glycerol 3-phosphate + H+ + fa1coa,Iso-C14:0 CoA Isotetradecanoyl-CoA -> 1-isotetradecanoyl-sn-glycerol 3-phosphate (12-methyl-tridecanoyl, iso-C14) + CoA | cytosol | 2.3.1.15 | (WP_001272796.1 or L960_RS13835) or (L960_RS01485 and L960_RS19115) | -
isotetradecanoyl-1-acylglycerol-3-phosphate O-acyltransferase | 1-isotetradecanoyl-sn-glycerol 3-phosphate (12-methyl-tridecanoyl, iso-C14) + fa1coa,Iso-C14:0 CoA Isotetradecanoyl-CoA -> CoA + H+ + 1,2-diisotetradecanoyl-sn-glycerol 3-phosphate (12-methyl-tridecanoyl, iso-C14) | cytosol | 2.3.1.51 | L960_RS19320 or WP_000965712.1 | -
isotetradecanoyl-phosphatidate cytidylyltransferase | CTP + H+ + 1,2-diisotetradecanoyl-sn-glycerol 3-phosphate (12-methyl-tridecanoyl, iso-C14) -> CDP-1,2-diisotetradecanoylglycerol (12-methyl-tridecanoyl, iso-C14) + Diphosphate | cytosol | 2.7.7.41 | L960_RS10925 or WP_000922446.1 or L960_RS03245 | -
isotetradecanoyl-CDPdiacylglycerolsn-glycerol-3-phosphate 3-phosphatidyltransferase | CDP-1,2-diisotetradecanoylglycerol (12-methyl-tridecanoyl, iso-C14) + Glycerol 3-phosphate -> CMP + H+ + Phosphatidylglycerophosphate (12-methyltridecanoyl, iso-C14) | cytosol | 2.7.8.5 | L960_RS03240 or WP_001160187.1 or L960_RS06060 | -
isotetradecanoyl-Phosphatidylglycerophosphate phosphohydrolase | H2O + Phosphatidylglycerophosphate (12-methyltridecanoyl, iso-C14) -> Phosphatidylglycerol (12-methyltridecanoyl, iso-C14) + phosphate | cytosol | 3.1.3.27 | (WP_000154044.1 or L960_RS09760) or (WP_001256538.1 or L960_RS02720) | -
isotetradecanoyl-CDPdiacylglycerol-serine O-phosphatidyltransferase | CDP-1,2-diisotetradecanoylglycerol (12-methyl-tridecanoyl, iso-C14) + L-serine -> CMP + H+ + Phosphatidylserine (12-methyl-tridecanoyl, iso-C14) | cytosol | 2.7.8.8 | L960_RS21710 | -
isotetradecanoyl-phosphatidylserine decarboxylase | H+ + Phosphatidylserine (12-methyl-tridecanoyl, iso-C14) -> CO2 + Phosphatidylethanolamine (12-methyl-tridecanoyl, iso-C14) | cytosol | 4.1.1.65 | L960_RS13165 | -
isopentadecanoyl-glycerol-3-phosphate O-acyltransferase | Glycerol 3-phosphate + H+ + fa3coa,Iso-C15:0 CoA Isopentadecanoyl-CoA -> 1-isopentadecanoyl-sn-glycerol 3-phosphate (13-methyl-tetradecanoyl, iso-C15) + CoA | cytosol | 2.3.1.15 | (L960_RS13835 or WP_001272796.1) or (L960_RS19115 and L960_RS01485) | -
isopentadecanoyl-1-acylglycerol-3-phosphate O-acyltransferase | 1-isopentadecanoyl-sn-glycerol 3-phosphate (13-methyl-tetradecanoyl, iso-C15) + fa3coa,Iso-C15:0 CoA Isopentadecanoyl-CoA -> CoA + H+ + 1,2-diisopentadecanoyl-sn-glycerol 3-phosphate (13-methyl-tetradecanoyl, iso-C15) | cytosol | 2.3.1.51 | WP_000965712.1 or L960_RS19320 | -
isopentadecanoyl-phosphatidate cytidylyltransferase | CTP + H+ + 1,2-diisopentadecanoyl-sn-glycerol 3-phosphate (13-methyl-tetradecanoyl, iso-C15) -> CDP-1,2-diisopentadecanoylglycerol (13-methyl-tetradecanoyl, iso-C15) + Diphosphate | cytosol | 2.7.7.41 | L960_RS10925 or L960_RS03245 or WP_000922446.1 | -
isopentadecanoyl-CDPdiacylglycerolsn-glycerol-3-phosphate 3-phosphatidyltransferase | CDP-1,2-diisopentadecanoylglycerol (13-methyl-tetradecanoyl, iso-C15) + Glycerol 3-phosphate -> CMP + H+ + Phosphatidylglycerophosphate (13-methyltetradecanoyl, iso-C15) | cytosol | 2.7.8.5 | WP_001160187.1 or L960_RS06060 or L960_RS03240 | -
isopentadecanoyl-Phosphatidylglycerophosphate phosphohydrolase | H2O + Phosphatidylglycerophosphate (13-methyltetradecanoyl, iso-C15) -> Phosphatidylglycerol (13-methyltetradecanoyl, iso-C15) + phosphate | cytosol | 3.1.3.27 | (L960_RS09760 or WP_000154044.1) or (WP_001256538.1 or L960_RS02720) | -
isopentadecanoyl-CDPdiacylglycerol-serine O-phosphatidyltransferase | CDP-1,2-diisopentadecanoylglycerol (13-methyl-tetradecanoyl, iso-C15) + L-serine -> CMP + H+ + Phosphatidylserine (13-methyl-tetradecanoyl, iso-C15) | cytosol | 2.7.8.8 | L960_RS21710 | -
isopentadecanoyl-phosphatidylserine decarboxylase | H+ + Phosphatidylserine (13-methyl-tetradecanoyl, iso-C15) -> CO2 + Phosphatidylethanolamine (13-methyl-tetradecanoyl, iso-C15) | cytosol | 4.1.1.65 | L960_RS13165 | -
isohexadecanoyl-glycerol-3-phosphate O-acyltransferase | Glycerol 3-phosphate + H+ + fa6coa,Iso-C16:0 CoA Isohexadecanoyl-CoA -> 1-isohexadecanoyl-sn-glycerol 3-phosphate (14-methyl-pentadecanoyl, iso-C16) + CoA | cytosol | 2.3.1.15 | (WP_001272796.1 or L960_RS13835) or (L960_RS01485 and L960_RS19115) | -
isohexadecanoyl-1-acylglycerol-3-phosphate O-acyltransferase | 1-isohexadecanoyl-sn-glycerol 3-phosphate (14-methyl-pentadecanoyl, iso-C16) + fa6coa,Iso-C16:0 CoA Isohexadecanoyl-CoA -> CoA + H+ + 1,2-diisohexadecanoyl-sn-glycerol 3-phosphate (14-methyl-pentadecanoyl, iso-C16) | cytosol | 2.3.1.51 | WP_000965712.1 or L960_RS19320 | -
isohexadecanoyl-phosphatidate cytidylyltransferase | CTP + H+ + 1,2-diisohexadecanoyl-sn-glycerol 3-phosphate (14-methyl-pentadecanoyl, iso-C16) -> CDP-1,2-diisohexadecanoylglycerol (14-methyl-pentadecanoyl, iso-C16) + Diphosphate | cytosol | 2.7.7.41 | L960_RS10925 or WP_000922446.1 or L960_RS03245 | -
isohexadecanoyl-CDPdiacylglycerolsn-glycerol-3-phosphate 3-phosphatidyltransferase | CDP-1,2-diisohexadecanoylglycerol (14-methyl-pentadecanoyl, iso-C16) + Glycerol 3-phosphate -> CMP + H+ + Phosphatidylglycerophosphate (14-methylpentadecanoyl, iso-C16) | cytosol | 2.7.8.5 | L960_RS06060 or WP_001160187.1 or L960_RS03240 | -
isohexadecanoyl-Phosphatidylglycerophosphate phosphohydrolase | H2O + Phosphatidylglycerophosphate (14-methylpentadecanoyl, iso-C16) -> Phosphatidylglycerol (14-methylpentadecanoyl, iso-C16) + phosphate | cytosol | 3.1.3.27 | (WP_000154044.1 or L960_RS09760) or (L960_RS02720 or WP_001256538.1) | -
isohexadecanoyl-CDPdiacylglycerol-serine O-phosphatidyltransferase | CDP-1,2-diisohexadecanoylglycerol (14-methyl-pentadecanoyl, iso-C16) + L-serine -> CMP + H+ + Phosphatidylserine (14-methyl-pentadecanoyl, iso-C16) | cytosol | 2.7.8.8 | L960_RS21710 | -
isohexadecanoyl-phosphatidylserine decarboxylase | H+ + Phosphatidylserine (14-methyl-pentadecanoyl, iso-C16) -> CO2 + Phosphatidylethanolamine (14-methyl-pentadecanoyl, iso-C16) | cytosol | 4.1.1.65 | L960_RS13165 | -
isoheptadecanoyl-glycerol-3-phosphate O-acyltransferase | Glycerol 3-phosphate + fa11coa, Iso-C17:0 CoA Isoheptadecanoyl-CoA -> 1-isoheptadecanoyl-sn-glycerol 3-phosphate (15-methyl-hexadecanoyl, iso-C17) + CoA | cytosol | 2.3.1.15 | (L960_RS13835 or WP_001272796.1) or (L960_RS19115 and L960_RS01485) | -
isoheptadecanoyl-1-acylglycerol-3-phosphate O-acyltransferase | 1-isoheptadecanoyl-sn-glycerol 3-phosphate (15-methyl-hexadecanoyl, iso-C17) + fa11coa, Iso-C17:0 CoA Isoheptadecanoyl-CoA -> CoA + 1,2-diisoheptadecanoyl-sn-glycerol 3-phosphate (15-methyl-hexadecanoyl, iso-C17) | cytosol | 2.3.1.51 | WP_000965712.1 or L960_RS19320 | -
isoheptadecanoyl-phosphatidate cytidylyltransferase | CTP + H+ + 1,2-diisoheptadecanoyl-sn-glycerol 3-phosphate (15-methyl-hexadecanoyl, iso-C17) -> CDP-1,2-diisoheptadecanoylglycerol (15-methyl-hexadecanoyl, iso-C17) + Diphosphate | cytosol | 2.7.7.41 | L960_RS10925 or L960_RS03245 or WP_000922446.1 | -
isoheptadecanoyl-CDPdiacylglycerolsn-glycerol-3-phosphate 3-phosphatidyltransferase | CDP-1,2-diisoheptadecanoylglycerol (15-methyl-hexadecanoyl, iso-C17) + Glycerol 3-phosphate -> CMP + H+ + Phosphatidylglycerophosphate (15-methyl-hexadecanoyl, iso-C17) | cytosol | 2.7.8.5 | L960_RS06060 or WP_001160187.1 or L960_RS03240 | -
isoheptadecanoyl-Phosphatidylglycerophosphate phosphohydrolase | H2O + Phosphatidylglycerophosphate (15-methyl-hexadecanoyl, iso-C17) -> Phosphatidylglycerol (15-methyl-hexadecanoyl, iso-C17) + phosphate | cytosol | 3.1.3.27 | (L960_RS09760 or WP_000154044.1) or (L960_RS02720 or WP_001256538.1) | -
isoheptadecanoyl-CDPdiacylglycerol-serine O-phosphatidyltransferase | CDP-1,2-diisoheptadecanoylglycerol (15-methyl-hexadecanoyl, iso-C17) + L-serine -> CMP + H+ + Phosphatidylserine (15-methyl-hexadecanoyl, iso-C17) | cytosol | 2.7.8.8 | L960_RS21710 | -
isoheptadecanoyl-phosphatidylserine decarboxylase | H+ + Phosphatidylserine (15-methyl-hexadecanoyl, iso-C17) -> CO2 + Phosphatidylethanolamine (15-methyl-hexadecanoyl, iso-C17) | cytosol | 4.1.1.65 | L960_RS13165 | -
Glycerol-3-Phosphate Dehydrogenase (NAD) | Glycerol 3-phosphate + NAD+ <-> Dihydroxyacetone phosphate + H+ + NADH | cytosol | 1.1.1.94 | L960_RS16290 or L960_RS16290 | -
Acyl-CoA:glycerone-phosphate O-acyltransferase | Acyl coenzyme A + Dihydroxyacetone phosphate <-> 1-acylglycerone 3-phosphate(2-) + CoA + H+ | cytosol | - | L960_RS14010 or WP_001122789.1 | -
glycerol-3-phosphate dehydrogenase (NADP) | Glycerol 3-phosphate + NADP+ -> Dihydroxyacetone phosphate + H+ + NADPH | cytosol | 1.1.1.94 | L960_RS16290 or L960_RS16290 | -
glycerol-3-phosphate dehydrogenase (ubiquinone-8) | Glycerol 3-phosphate + Ubiquinone-8 -> Dihydroxyacetone phosphate + Ubiquinol-8 | cytosol | 1.1.99.5 | WP_000448139.1 | -
glycerol-3-phosphate dehydrogenase (menaquinone-8) | Glycerol 3-phosphate + Menaquinone 8 -> Dihydroxyacetone phosphate + Menaquinol 8 | cytosol | 1.1.99.5 | L960_RS17315 or ((L960_RS23985 or WP_000857257.1) and (L960_RS23980 or WP_001209921.1)) | -
glycerol-3-phosphate dehydrogenase (demethylmenaquinone-8) | 2-Demethylmenaquinone 8 + Glycerol 3-phosphate -> 2-Demethylmenaquinol 8 + Dihydroxyacetone phosphate | cytosol | 1.1.99.5 | L960_RS17315 or ((L960_RS23985 or WP_000857257.1) and (WP_001209921.1 or L960_RS23980)) | -
glycerol 3 phosphate dehydrogenase FAD irreversible | FAD + Glycerol 3-phosphate -> Dihydroxyacetone phosphate + FADH2 | cytosol | - | (L960_RS23980 or WP_001209921.1) or L960_RS17315 or (WP_000857257.1 or L960_RS23985) or WP_000448139.1 | -
Glycerol:NADP+ Oxidoreductase | Glycerol + NADP+ <-> D-Glyceraldehyde + H+ + NADPH | cytosol | 1.1.1.72 | WP_001058807.1 | -
Phosphatidylserine syntase (n-C14:0) | CDP-1,2-ditetradecanoylglycerol + L-serine -> CMP + H+ + phosphatidylserine (ditetradecanoyl, n-C14:0) | cytosol | 2.7.8.8 | L960_RS21710 | -
Phosphatidylserine decarboxylase (n-C14:0) | H+ + phosphatidylserine (ditetradecanoyl, n-C14:0) -> CO2 + phosphatidylethanolamine (ditetradecanoyl, n-C14:0) | cytosol | 4.1.1.65 | L960_RS13165 | -
N-Acyl-L-amino-acid amidohydrolase | N-Acyl-L-amino acid + H2O <-> R total + H+ + L-2-Amino acid | cytosol | - | WP_001277809.1 | -
diacylglycerol kinase (n-C12:0) | 1,2-Diacyl-sn-glycerol (didodecanoyl, n-C12:0) + ATP -> ADP + H+ + 1,2-didodecanoyl-sn-glycerol 3-phosphate | cytosol | 2.7.1.107 | L960_RS13830 or WP_000002907.1 | -
diacylglycerol kinase (n-C14:0) | 1,2-Diacyl-sn-glycerol (ditetradecanoyl, n-C14:0) + ATP -> ADP + H+ + 1,2-ditetradecanoyl-sn-glycerol 3-phosphate | cytosol | 2.7.1.107 | WP_000002907.1 or L960_RS13830 | -
diacylglycerol kinase (n-C14:1) | 1,2-Diacyl-sn-glycerol (ditetradec-7-enoyl, n-C14:1) + ATP -> ADP + H+ + 1,2-ditetradec-7-enoyl-sn-glycerol 3-phosphate | cytosol | 2.7.1.107 | L960_RS13830 or WP_000002907.1 | -
diacylglycerol kinase (n-C16:0) | 1,2-Diacyl-sn-glycerol (dihexadecanoyl, n-C16:0) + ATP -> ADP + H+ + 1,2-dihexadecanoyl-sn-glycerol 3-phosphate | cytosol | 2.7.1.107 | L960_RS13830 or WP_000002907.1 | -
diacylglycerol kinase (n-C16:1) | 1,2-Diacyl-sn-glycerol (dihexadec-9-enoyl, n-C16:1) + ATP -> ADP + H+ + 1,2-dihexadec-9-enoyl-sn-glycerol 3-phosphate | cytosol | 2.7.1.107 | WP_000002907.1 or L960_RS13830 | -
diacylglycerol kinase (n-C18:0) | 1,2-Diacyl-sn-glycerol (dioctadecanoyl, n-C18:0) + ATP -> ADP + H+ + 1,2-dioctadecanoyl-sn-glycerol 3-phosphate | cytosol | 2.7.1.107 | L960_RS13830 or WP_000002907.1 | -
diacylglycerol kinase (n-C18:1) | 1,2-Diacyl-sn-glycerol (dioctadec-11-enoyl, n-C18:1) + ATP -> ADP + H+ + 1,2-dioctadec-11-enoyl-sn-glycerol 3-phosphate | cytosol | 2.7.1.107 | WP_000002907.1 or L960_RS13830 | -
Ethanolamine-Phosphate Cytidylyltransferase | (2-Aminoethyl)phosphonate + CTP + H+ -> CMP-2-aminoethylphosphonate + Diphosphate | cytosol | 2.7.7.14 | L960_RS08510 | -
Glycerophosphodiester Phosphodiesterase (Glycerophosphocholine) | sn-Glycero-3-phosphocholine + H2O -> Choline + Glycerol 3-phosphate + H+ | cytosol | 3.1.4.2, 3.1.4.46 | (L960_RS17200 or WP_000768973.1 or WP_000073609.1) or L960_RS23995 | -
Choline dehydrogenase (NADP) | Choline + NADP+ <-> betaine aldehyde + H+ + NADPH | cytosol | - | WP_001443420.1 or WP_000737352.1 or L960_RS12605 or L960_RS03595 or L960_RS10205 or L960_RS16415 or WP_000061766.1 or L960_RS02510 | -
Phosphatidylcholine:Sterol O-Acyltransferase | cholesterol + Phosphatidylcholine -> lysophosphatidylcholine + cholesterol ester | cytosol | 2.3.1.43 | WP_001297522.1 or WP_000524966.1 or L960_RS07825 | -
Lysolecithin 2,3-acylmutase | 2-Acyl-Sn-Glycero-3-Phosphocholine <-> lysophosphatidylcholine | cytosol | - | WP_000071134.1 or L960_RS18510 | -
anteisoheptadecanoyl-Diacylglycerol kinase | 1,2-Dianteisoheptadecanoyl-sn-glycerol + ATP -> ADP + H+ + 1,2-dianteisoheptadecanoyl-sn-glycerol 3-phosphate (14-methyl-hexadecanoyl, anteiso-C17) | cytosol | 2.7.1.107 | L960_RS13830 or WP_000002907.1 | -
anteisopentadecanoyl-Diacylglycerol kinase | 1,2-Dianteisopentadecanoyl-sn-glycerol + ATP -> ADP + H+ + 1,2-dianteisopentadecanoyl-sn-glycerol 3-phosphate (12-methyl-tetradecanoyl, anteiso-C15) | cytosol | 2.7.1.107 | WP_000002907.1 or L960_RS13830 | -
isoheptadecanoyl-Diacylglycerol kinase | 1,2-Diisoheptadecanoyl-sn-glycerol + ATP -> ADP + H+ + 1,2-diisoheptadecanoyl-sn-glycerol 3-phosphate (15-methyl-hexadecanoyl, iso-C17) | cytosol | 2.7.1.107 | L960_RS13830 or WP_000002907.1 | -
isohexadecanoyl-Diacylglycerol kinase | 1,2-Diisohexadecanoyl-sn-glycerol + ATP -> ADP + H+ + 1,2-diisohexadecanoyl-sn-glycerol 3-phosphate (14-methyl-pentadecanoyl, iso-C16) | cytosol | 2.7.1.107 | L960_RS13830 or WP_000002907.1 | -
isopentadecanoyl-Diacylglycerol kinase | 1,2-Diisopentadecanoyl-sn-glycerol + ATP -> ADP + H+ + 1,2-diisopentadecanoyl-sn-glycerol 3-phosphate (13-methyl-tetradecanoyl, iso-C15) | cytosol | 2.7.1.107 | L960_RS13830 or WP_000002907.1 | -
isotetradecanoyl-Diacylglycerol kinase | 1,2-Diisotetradecanoyl-sn-glycerol + ATP -> ADP + H+ + 1,2-diisotetradecanoyl-sn-glycerol 3-phosphate (12-methyl-tridecanoyl, iso-C14) | cytosol | 2.7.1.107 | L960_RS13830 or WP_000002907.1 | -
Lysophospholipase L1 (2-acylglycerophosphoethanolamine, n-C12:0) | 1-Acyl-sn-glycero-3-phosphoethanolamine (n-C12:0) + H2O -> laurate + sn-Glycero-3-phosphoethanolamine + H+ | cytosol | 3.1.1.5 | WP_000487654.1 or L960_RS15025 | -
Glycerophosphodiester phosphodiesterase (Glycerophosphoethanolamine) | sn-Glycero-3-phosphoethanolamine + H2O -> Ethanolamine + Glycerol 3-phosphate + H+ | cytosol | 3.1.4.46 | (WP_000768973.1 or L960_RS17200 or WP_000073609.1) or L960_RS23995 | -
Lysophospholipase L1 (2-acylglycerophosphoethanolamine, n-C14:0) | 1-Acyl-sn-glycero-3-phosphoethanolamine (n-C14:0) + H2O -> sn-Glycero-3-phosphoethanolamine + H+ + tetradecanoate (n-C14:0) | cytosol | 3.1.1.5 | WP_000487654.1 or L960_RS15025 | -
Lysophospholipase L1 (2-acylglycerophosphoethanolamine, n-C14:1) | 1-Acyl-sn-glycero-3-phosphoethanolamine (n-C14:1) + H2O -> sn-Glycero-3-phosphoethanolamine + H+ + tetradecenoate (n-C14:1) | cytosol | 3.1.1.5 | WP_000487654.1 or L960_RS15025 | -
Lysophospholipase L1 (2-acylglycerophosphoethanolamine, n-C16:0) | 1-Acyl-sn-glycero-3-phosphoethanolamine (n-C16:0) + H2O -> sn-Glycero-3-phosphoethanolamine + H+ + Hexadecanoate (n-C16:0) | cytosol | 3.1.1.5 | WP_000487654.1 or L960_RS15025 | -
Lysophospholipase L1 (2-acylglycerophosphoethanolamine, n-C16:1) | 1-Acyl-sn-glycero-3-phosphoethanolamine (n-C16:1) + H2O -> sn-Glycero-3-phosphoethanolamine + H+ + Hexadecenoate (n-C16:1) | cytosol | 3.1.1.5 | WP_000487654.1 or L960_RS15025 | -
Lysophospholipase L1 (2-acylglycerophosphoethanolamine, n-C18:0) | 1-Acyl-sn-glycero-3-phosphoethanolamine (n-C18:0) + H2O -> sn-Glycero-3-phosphoethanolamine + H+ + octadecanoate (n-C18:0) | cytosol | 3.1.1.5 | WP_000487654.1 or L960_RS15025 | -
Lysophospholipase L1 (2-acylglycerophosphoethanolamine, n-C18:1) | 1-Acyl-sn-glycero-3-phosphoethanolamine (n-C18:1) + H2O -> sn-Glycero-3-phosphoethanolamine + H+ + octadecenoate (n-C18:1) | cytosol | 3.1.1.5 | WP_000487654.1 or L960_RS15025 | -
Lysophospholipase L1 (2-acylglycerophosphoglycerol, n-C12:0) | 1-Acyl-sn-glycero-3-phosphoglycerol (n-C12:0) + H2O -> laurate + Glycerophosphoglycerol + H+ | cytosol | 3.1.1.5 | L960_RS15025 or WP_000487654.1 | -
Glycerophosphodiester phosphodiesterase (Glycerophosphoglycerol) | Glycerophosphoglycerol + H2O -> Glycerol 3-phosphate + Glycerol + H+ | cytosol | 3.1.4.46 | (WP_000073609.1 or WP_000768973.1 or L960_RS17200) or L960_RS23995 | -
Lysophospholipase L1 (2-acylglycerophosphoglycerol, n-C14:0) | 1-Acyl-sn-glycero-3-phosphoglycerol (n-C14:0) + H2O -> Glycerophosphoglycerol + H+ + tetradecanoate (n-C14:0) | cytosol | 3.1.1.5 | WP_000487654.1 or L960_RS15025 | -
Lysophospholipase L1 (2-acylglycerophosphoglycerol, n-C14:1) | 1-Acyl-sn-glycero-3-phosphoglycerol (n-C14:1) + H2O -> Glycerophosphoglycerol + H+ + tetradecenoate (n-C14:1) | cytosol | 3.1.1.5 | WP_000487654.1 or L960_RS15025 | -
Lysophospholipase L1 (2-acylglycerophosphoglycerol, n-C16:0) | 1-Acyl-sn-glycero-3-phosphoglycerol (n-C16:0) + H2O -> Glycerophosphoglycerol + H+ + Hexadecanoate (n-C16:0) | cytosol | 3.1.1.5 | WP_000487654.1 or L960_RS15025 | -
Lysophospholipase L1 (2-acylglycerophosphoglycerol, n-C16:1) | 1-Acyl-sn-glycero-3-phosphoglycerol (n-C16:1) + H2O -> Glycerophosphoglycerol + H+ + Hexadecenoate (n-C16:1) | cytosol | 3.1.1.5 | L960_RS15025 or WP_000487654.1 | -
Lysophospholipase L1 (2-acylglycerophosphoglycerol, n-C18:0) | 1-Acyl-sn-glycero-3-phosphoglycerol (n-C18:0) + H2O -> Glycerophosphoglycerol + H+ + octadecanoate (n-C18:0) | cytosol | 3.1.1.5 | WP_000487654.1 or L960_RS15025 | -
Lysophospholipase L1 (2-acylglycerophosphoglycerol, n-C18:1) | 1-Acyl-sn-glycero-3-phosphoglycerol (n-C18:1) + H2O -> Glycerophosphoglycerol + H+ + octadecenoate (n-C18:1) | cytosol | 3.1.1.5 | L960_RS15025 or WP_000487654.1 | -
Lysophospholipase L2 (2-acylglycerophosphotidate, n-C12:0) | 2-dodecanoyl-sn-glycerol 3-phosphate + H2O -> laurate + Glycerol 3-phosphate + 2 H+ | cytosol | 3.1.1.5 | L960_RS15025 or WP_000487654.1 | -
Lysophospholipase L2 (2-acylglycerophosphotidate, n-C14:0) | 2-tetradecanoyl-sn-glycerol 3-phosphate + H2O -> Glycerol 3-phosphate + 2 H+ + tetradecanoate (n-C14:0) | cytosol | 3.1.1.5 | WP_000487654.1 or L960_RS15025 | -
Lysophospholipase L2 (2-acylglycerophosphotidate, n-C14:1) | 2-tetradec-7-enoyl-sn-glycerol 3-phosphate + H2O -> Glycerol 3-phosphate + 2 H+ + tetradecenoate (n-C14:1) | cytosol | 3.1.1.5 | WP_000487654.1 or L960_RS15025 | -
Lysophospholipase L2 (2-acylglycerophosphotidate, n-C16:0) | 2-hexadecanoyl-sn-glycerol 3-phosphate + H2O -> Glycerol 3-phosphate + 2 H+ + Hexadecanoate (n-C16:0) | cytosol | 3.1.1.5 | WP_000487654.1 or L960_RS15025 | -
Lysophospholipase L2 (2-acylglycerophosphotidate, n-C16:1) | 2-hexadec-9-enoyl-sn-glycerol 3-phosphate + H2O -> Glycerol 3-phosphate + 2 H+ + Hexadecenoate (n-C16:1) | cytosol | 3.1.1.5 | L960_RS15025 or WP_000487654.1 | -
Lysophospholipase L2 (2-acylglycerophosphotidate, n-C18:0) | 2-octadecanoyl-sn-glycerol 3-phosphate + H2O -> Glycerol 3-phosphate + 2 H+ + octadecanoate (n-C18:0) | cytosol | 3.1.1.5 | L960_RS15025 or WP_000487654.1 | -
Lysophospholipase L2 (2-acylglycerophosphotidate, n-C18:1) | 2-octadec-11-enoyl-sn-glycerol 3-phosphate + H2O -> Glycerol 3-phosphate + 2 H+ + octadecenoate (n-C18:1) | cytosol | 3.1.1.5 | L960_RS15025 or WP_000487654.1 | -
Lysophospholipase L2 (2-acylglycerophosphoethanolamine, n-C12:0) | 2-Acyl-sn-glycero-3-phosphoethanolamine (n-C12:0) + H2O -> laurate + sn-Glycero-3-phosphoethanolamine + H+ | cytosol | 3.1.1.5 | L960_RS15025 or WP_000487654.1 | -
Lysophospholipase L2 (2-acylglycerophosphoethanolamine, n-C14:0) | 2-Acyl-sn-glycero-3-phosphoethanolamine (n-C14:0) + H2O -> sn-Glycero-3-phosphoethanolamine + H+ + tetradecanoate (n-C14:0) | cytosol | 3.1.1.5 | WP_000487654.1 or L960_RS15025 | -
Lysophospholipase L2 (2-acylglycerophosphoethanolamine, n-C14:1) | 2-Acyl-sn-glycero-3-phosphoethanolamine (n-C14:1) + H2O -> sn-Glycero-3-phosphoethanolamine + H+ + tetradecenoate (n-C14:1) | cytosol | 3.1.1.5 | L960_RS15025 or WP_000487654.1 | -
Lysophospholipase L2 (2-acylglycerophosphoethanolamine, n-C16:0) | 2-Acyl-sn-glycero-3-phosphoethanolamine (n-C16:0) + H2O -> sn-Glycero-3-phosphoethanolamine + H+ + Hexadecanoate (n-C16:0) | cytosol | 3.1.1.5 | L960_RS15025 or WP_000487654.1 | -
Lysophospholipase L2 (2-acylglycerophosphoethanolamine, n-C16:1) | 2-Acyl-sn-glycero-3-phosphoethanolamine (n-C16:1) + H2O -> sn-Glycero-3-phosphoethanolamine + H+ + Hexadecenoate (n-C16:1) | cytosol | 3.1.1.5 | L960_RS15025 or WP_000487654.1 | -
Lysophospholipase L2 (2-acylglycerophosphoethanolamine, n-C18:0) | 2-Acyl-sn-glycero-3-phosphoethanolamine (n-C18:0) + H2O -> sn-Glycero-3-phosphoethanolamine + H+ + octadecanoate (n-C18:0) | cytosol | 3.1.1.5 | L960_RS15025 or WP_000487654.1 | -
Lysophospholipase L2 (2-acylglycerophosphoethanolamine, n-C18:1) | 2-Acyl-sn-glycero-3-phosphoethanolamine (n-C18:1) + H2O -> sn-Glycero-3-phosphoethanolamine + H+ + octadecenoate (n-C18:1) | cytosol | 3.1.1.5 | WP_000487654.1 or L960_RS15025 | -
Lysophospholipase L2 (2-acylglycerophosphoglycerol, n-C12:0) | 2-Acyl-sn-glycero-3-phosphoglycerol (n-C12:0) + H2O -> laurate + Glycerophosphoglycerol + H+ | cytosol | 3.1.1.5 | WP_000487654.1 or L960_RS15025 | -
Lysophospholipase L2 (2-acylglycerophosphoglycerol, n-C14:0) | 2-Acyl-sn-glycero-3-phosphoglycerol (n-C14:0) + H2O -> Glycerophosphoglycerol + H+ + tetradecanoate (n-C14:0) | cytosol | 3.1.1.5 | WP_000487654.1 or L960_RS15025 | -
Lysophospholipase L2 (2-acylglycerophosphoglycerol, n-C14:1) | 2-Acyl-sn-glycero-3-phosphoglycerol (n-C14:1) + H2O -> Glycerophosphoglycerol + H+ + tetradecenoate (n-C14:1) | cytosol | 3.1.1.5 | L960_RS15025 or WP_000487654.1 | -
Lysophospholipase L2 (2-acylglycerophosphoglycerol, n-C16:0) | 2-Acyl-sn-glycero-3-phosphoglycerol (n-C16:0) + H2O -> Glycerophosphoglycerol + H+ + Hexadecanoate (n-C16:0) | cytosol | 3.1.1.5 | WP_000487654.1 or L960_RS15025 | -
Lysophospholipase L2 (2-acylglycerophosphoglycerol, n-C16:1) | 2-Acyl-sn-glycero-3-phosphoglycerol (n-C16:1) + H2O -> Glycerophosphoglycerol + H+ + Hexadecenoate (n-C16:1) | cytosol | 3.1.1.5 | L960_RS15025 or WP_000487654.1 | -
Lysophospholipase L2 (2-acylglycerophosphoglycerol, n-C18:0) | 2-Acyl-sn-glycero-3-phosphoglycerol (n-C18:0) + H2O -> Glycerophosphoglycerol + H+ + octadecanoate (n-C18:0) | cytosol | 3.1.1.5 | L960_RS15025 or WP_000487654.1 | -
Lysophospholipase L2 (2-acylglycerophosphoglycerol, n-C18:1) | 2-Acyl-sn-glycero-3-phosphoglycerol (n-C18:1) + H2O -> Glycerophosphoglycerol + H+ + octadecenoate (n-C18:1) | cytosol | 3.1.1.5 | L960_RS15025 or WP_000487654.1 | -
Serine-phosphoethanolamine ethanolaminephosphohydrolase | H2O + Serine phosphoethanolamine <-> O-phosphonatoethanaminium(1-) + H+ + L-serine | cytosol | - | L960_RS19260 | -
Phosphoethanolamine Cytidyltransferase | CTP + O-phosphonatoethanaminium(1-) + H+ -> CDP-ethanolamine(1-) + Diphosphate | cytosol | 2.7.7.14 | L960_RS08510 | -
Alkyl Acylglycerol Phosphoethanolamine Transferase | 1-alkyl 2-acylglycerol + CDP-ethanolamine(1-) + H+ -> 1-alkyl 2-acylglycerol 3-phosphoethanolamine + CMP + H2O | cytosol | - | L960_RS11375 or WP_000964131.1 | -
S-Adenosyl-L-Methionine:Ethanolamine-Phosphate N-Methyltransferase | S-Adenosyl-L-methionine + O-phosphonatoethanaminium(1-) <-> N-methylethanolaminium phosphate(1-) + S-Adenosyl-L-homocysteine + H+ | cytosol | 2.1.1.103 | WP_001296983.1 | -
CTP:N-methylethanolamine-phosphate cytidylyltransferase | N-methylethanolaminium phosphate(1-) + CTP + H+ <-> CDP-N-methylethanolamine + Diphosphate | cytosol | - | L960_RS21030 or WP_000246138.1 | -